1-Acyl-sn-glycero-3-phosphoglycerol (N-C18:0) metabolism (SMP0693289)

Organism: Cetobacterium somerae ATCC BAA-474
Category: Metabolite Pathway / Metabolic
Propagated by homology from SMP0653507

Summary
The metabolism of 1-Acyl-sn-glycero-3-phosphoethanolamine compounds represents a tightly coordinated sequence of biosynthetic and degradative processes that connect lipid metabolism with central carbon pathways such as glycolysis. The pathway typically begins with the formation of glycerol 3-phosphate, generated through the NADPH-dependent reduction of dihydroxyacetone phosphate (DHAP) by glycerol-3-phosphate dehydrogenase, linking the lipid pathway to glycolytic intermediates. This glycerol 3-phosphate then serves as a foundational scaffold for phospholipid biosynthesis. In the first acylation step, glycerol-3-phosphate acyltransferase transfers an acyl group from a corresponding acyl-CoA (such as lauroyl-, myristoyl-, or palmitoyl-CoA) to the sn-1 position, producing a lysophosphatidic acid (LysoPA) species. A second acyl chain, typically unsaturated, is added at the sn-2 position by 1-acylglycerol-3-phosphate O-acyltransferase, forming a fully acylated phosphatidic acid (PA). This PA is then activated by CDP-diglyceride synthetase using cytidine triphosphate (CTP) to yield CDP-diacylglycerol (CDP-DG), a key intermediate in the biosynthesis of phospholipids. Through the action of phosphatidylserine synthase, L-serine is incorporated to form phosphatidylserine (PS), which is subsequently decarboxylated by phosphatidylserine decarboxylase to produce phosphatidylethanolamine (PE). This PE can then undergo N-acylation of its ethanolamine headgroup, catalyzed by phospholipase A1, which transfers an additional acyl group (often saturated) from an acyl-CoA to form 1-Acyl-sn-glycero-3-phosphoethanolamine (N-acyl-PE). At this point, the N-acyl-PE molecule may function as a membrane-associated signaling or structural lipid. However, it can also be routed back into central metabolism. Glycerophosphoryl diester phosphodiesterase hydrolyzes the compound to yield 1-acyl-sn-glycerol 3-phosphate, ethanolamine, and a proton. The liberated ethanolamine is further catabolized by ethanolamine ammonia-lyase, which converts it into acetaldehyde and ammonia. Acetaldehyde is then oxidized by acetaldehyde dehydrogenase in the presence of NAD⁺ and Coenzyme A to form acetyl-CoA, a core metabolic intermediate that feeds directly into the TCA cycle or glycolysis via the acetyl-CoA.